28118.6 (emmamglass/PATHGENN): Arginine and proline metabolism
Organism: Odoribacter splanchnicus
24 reactions and 22 genes.
The model file names no subsystems; reactions are grouped by the subsystem or pathway that their identifiers have in BiGG, VMH, KEGG or MetaCyc, so a group may be only a fragment of its pathway.
The model names genes by KEGG entries, such as osp:Odosp_2811. These are probably homologs, not this organism's own genes.

1. N-acetyl-L-citrulline amidohydrolase (rxn28377_c), EC 3.5.1.16
   N-Acetyl-L-citrulline + H2O <=> Citrulline + Acetate  (cytosol)
   Genes: osp:Odosp_2811

2. 2-N-acetyl-L-ornithine amidohydrolase (rxn30596_c), EC 3.5.1.14, 3.5.1.16
   N-Acetylornithine + H2O <=> Ornithine + Acetate  (cytosol)
   Genes: osp:Odosp_2811

3. Carbamoyl-phosphate:L-ornithine carbamoyltransferase (rxn28051_c), EC 2.1.3.3
   Ornithine + Carbamoylphosphate => Phosphate + H+ + Citrulline  (cytosol)
   Genes: osp:Odosp_1844

4. L-Ornithine:2-oxo-acid aminotransferase (rxn33315_c), EC 2.6.1.13
   2-Oxoglutarate + Ornithine <=> L-Glutamate5-semialdehyde + L-Glutamate  (cytosol)
   Genes: osp:Odosp_1414

5. L-erythro-4-Hydroxyglutamate:2-oxoglutarate aminotransferase (rxn32253_c), EC 2.6.1.1, 2.6.1.23
   (2S,4R)-2-amino-4-hydroxypentanedioate + 2-Oxoglutarate <=> (2R)-2-hydroxy-4-oxopentanedioate + L-Glutamate  (cytosol)
   Genes: osp:Odosp_3285 or gac:GACE_1453 or osp:Odosp_2707

6. 2-N-acetyl-L-ornithine:2-oxoglutarate 5-aminotransferase (rxn30089_c), EC 2.6.1.11
   2-Oxoglutarate + N-Acetylornithine <=> L-Glutamate + 2-Acetamido-5-oxopentanoate  (cytosol)
   Genes: osp:Odosp_2809

7. L-Glutamate 5-semialdehyde:NAD+ oxidoreductase (rxn33820_c), EC 1.2.1.88, 1.5.1.12
   H2O + NAD + L-Glutamate5-semialdehyde <=> NADH + L-Glutamate + 2 H+  (cytosol)
   Genes: osp:Odosp_1952

8. Amino-Acid N-Acetyltransferase (rxn33610_c), EC 2.3.1.1
   Acetyl-CoA + L-Glutamate => CoA + H+ + N-Acetyl-L-glutamate  (cytosol)
   Genes: meu:ACJ67_12420

9. ACETYLGLUTKIN-RXN (rxn30332_c), EC 2.7.2.8
   N-Acetyl-L-glutamate + ATP <=> n-acetylglutamyl-phosphate + ADP  (cytosol)
   Genes: osp:Odosp_2810

10. N-Acetyl-G-Glutamyl-Phosphate Reductase, Irreversible, Mitochondrial (rxn30339_c), EC 1.2.1.38
   NADPH + H+ + n-acetylglutamyl-phosphate <=> 2-Acetamido-5-oxopentanoate + NADP + Phosphate  (cytosol)
   Genes: osp:Odosp_2808

11. Proline Racemase (rxn00933_c), EC 5.1.1.4
   L-Proline => D-Proline  (cytosol)
   Genes: hdi:HDIA_0807

12. 4-Guanidinobutanamide amidohydrolase (rxn38142_c), EC 3.5.1.4
   4-Guanidinobutanamide + H2O => 4-Guanidinobutanoate + NH3  (cytosol)
   Genes: lagg:B0E33_10030

13. 1-pyrroline-5-carboxylate reductase (rxn38909_c), EC 1.5.1.2
   NADP + L-Proline <=> 1-Pyrroline-5-carboxylate + NADPH + 2 H+  (cytosol)
   Genes: pdi:BDI_2250

14. 1-pyrroline-5-carboxylate reductase (rxn38910_c), EC 1.5.1.2
   NAD + L-Proline <=> NADH + 2 H+ + 1-Pyrroline-5-carboxylate  (cytosol)
   Genes: pdi:BDI_2250

15. HPROa (rxn30397_c), EC 1.5.1.2
   trans-4-Hydroxy-L-proline + NAD <=> 3-Hydroxy-L-1-pyrroline-5-carboxylate + NADH + 2 H+  (cytosol)
   Genes: pdi:BDI_2250

16. L-hydroxyproline dehydrogenase (NADP) (rxn30398_c), EC 1.5.1.2
   NADP + trans-4-Hydroxy-L-proline <=> NADPH + 2 H+ + 3-Hydroxy-L-1-pyrroline-5-carboxylate  (cytosol)
   Genes: pdi:BDI_2250

17. Creatinine iminohydrolase (rxn02090_c), EC 3.5.4.1, 3.5.4.21
   Creatinine + H2O + H+ <=> N-Methylhydantoin + NH3  (cytosol)
   Genes: loki:Lokiarch_40350

18. ARGDC (rxn35371_c), EC 4.1.1.19
   L-Arginine + H+ <=> Agmatine + CO2  (cytosol)
   Genes: osp:Odosp_2583

19. Agmatinase (rxn33452_c), EC 3.5.3.11
   H2O + Agmatine => Urea + Putrescine  (cytosol)
   Genes: osp:Odosp_2566

20. Acetyl-Coa:Putrescine N-Acetyltransferase (rxn00855_c), EC 2.3.1.57
   Putrescine + Acetyl-CoA => N-Acetylputrescine + CoA + H+  (cytosol)
   Genes: kol:Kole_1186 or osp:Odosp_1805 or lfu:HR49_01730

21. carboxyspermidine carboxy-lyase (spermidine-forming) (rxn15949_c), EC 4.1.1.-, 4.1.1.96
   (2S)-2-amino-5-[(3-aminopropyl)amino]pentanoate + H+ => Spermidine + CO2  (cytosol)
   Genes: osp:Odosp_1636

22. carboxynorspermidine carboxy-lyase (norspermidine-forming) (rxn15950_c), EC 4.1.1.-, 4.1.1.96
   (2S)-2-amino-4-[(3-aminopropyl)amino]butanoate + H+ => Bis(3-aminopropyl)amine + CO2  (cytosol)
   Genes: osp:Odosp_1636

23. L-erythro-4-Hydroxyglutamate:NAD+ oxidoreductase (rxn03424_c), EC 1.5.1.12, 1.5.99.8
   4-Hydroxy-L-glutamate + NADH + 2 H+ <=> L-4-Hydroxyglutamatesemialdehyde + H2O + NAD  (cytosol)
   Genes: osp:Odosp_1952

24. ARGININE-DEIMINASE-RXN (rxn33448_c), EC 3.5.3.6
   H2O + L-Arginine => NH3 + Citrulline  (cytosol)
   Genes: osp:Odosp_0151

Genes: osp:Odosp_2811, kol:Kole_1186, osp:Odosp_1805, lfu:HR49_01730, hdi:HDIA_0807, osp:Odosp_3285, gac:GACE_1453, osp:Odosp_2707, lagg:B0E33_10030, osp:Odosp_2810, osp:Odosp_1844, osp:Odosp_2808, pdi:BDI_2250, loki:Lokiarch_40350, osp:Odosp_2809, osp:Odosp_2583, osp:Odosp_1414, osp:Odosp_1636, osp:Odosp_1952, osp:Odosp_2566, osp:Odosp_0151, meu:ACJ67_12420